A KEGG organism pathway
Organism: Fusobacterium polymorphum (Prokaryotes > Bacteria > Fusobacteriota > Fusobacterium) (part 4 of 5)
Derived from the reference map by orthology, which does not show that the pathway is active here.

Further reactions:
  L-Aspartate <=> beta-Alanine. L-Aspartate <=> beta-Alanine + CO2 (R00489, EC 4.1.1.15). Catalysed by glutamate decarboxylase: gadB (ERS445057_01224).
  Propanoyl-CoA <=> Propenoyl-CoA. Electron-transferring flavoprotein + Propanoyl-CoA <=> Reduced electron-transferring flavoprotein + Propenoyl-CoA (R04432, EC 1.3.8.1). Catalysed by butyryl-CoA dehydrogenase: ERS445057_01435, ERS445057_02141.
  O-Phospho-L-homoserine <=> L-Threonine. O-Phospho-L-homoserine + H2O <=> L-Threonine + Orthophosphate (R01466, EC 4.2.3.1). Catalysed by threonine synthase: thrC (ERS445057_01500).
  L-Serine <=> Pyruvate. L-Serine <=> Pyruvate + Ammonia (R00220, EC 4.3.1.17, 4.3.1.19). Catalysed by L-serine dehydratase: sdaB (ERS445057_01093); threonine dehydratase: tdcB_1, tdcB_2.
  3-Aminopropanal <=> beta-Alanine. 3-Aminopropanal + NAD+ + H2O <=> beta-Alanine + NADH + H+ (R00904, EC 1.2.1.3). Catalysed by aldehyde dehydrogenase (NAD+): aldA.
  8-Amino-7-(carboxyamino)nonanoate <=> Dethiobiotin. 8-Amino-7-(carboxyamino)nonanoate + ATP <=> Dethiobiotin + ADP + Orthophosphate (R12934, EC 6.3.3.3). Catalysed by dethiobiotin synthetase: bioD1.
  S-Adenosyl-L-methionine <=> S-Adenosyl-L-homocysteine. S-Adenosyl-L-methionine + DNA cytosine <=> S-Adenosyl-L-homocysteine + 5-Methylcytosine in DNA (R04858, EC 2.1.1.37). Catalysed by DNA (cytosine-5)-methyltransferase 1: hhaIM (ERS445057_00257).
  UMP <=> UDP. ATP + UMP <=> ADP + UDP (R00158, EC 2.7.4.22). Catalysed by uridylate kinase: pyrH (ERS445057_00435).
  L-Arginine <=> Agmatine. L-Arginine <=> Agmatine + CO2 (R00566, EC 4.1.1.19). Catalysed by arginine decarboxylase: speA (ERS445057_01796).
  N4-Acetylaminobutanal <=> 4-Acetamidobutanoate. N4-Acetylaminobutanal + NAD+ + H2O <=> 4-Acetamidobutanoate + NADH + H+ (R05050, EC 1.2.1.3). Catalysed by aldehyde dehydrogenase (NAD+): aldA.
  Sulfite <=> Hydrogen sulfide. Hydrogen sulfide + 3 NADP+ + 3 H2O <=> Sulfite + 3 NADPH + 3 H+ (R00858, EC 1.8.1.2). Catalysed by anaerobic sulfite reductase subunit C: cysI_2 (ERS445057_01289); anaerobic sulfite reductase subunit A: ERS445057_01291; anaerobic sulfite reductase subunit B: pyrK_1 (ERS445057_01290).
  Sulfite <=> Hydrogen sulfide. Hydrogen sulfide + 6 Oxidized ferredoxin + 3 H2O <=> Sulfite + 6 Reduced ferredoxin + 6 H+ (R00859, EC 1.8.7.1). Catalysed by sulfite reductase (ferredoxin): cysI_1 (ERS445057_01174).
  2,5-Dioxopentanoate <=> 2-Oxoglutarate. 2,5-Dioxopentanoate + NADP+ + H2O <=> 2-Oxoglutarate + NADPH + H+ (R00264, EC 1.2.1.3). Catalysed by aldehyde dehydrogenase (NAD+): aldA.
  Sedoheptulose 7-phosphate <=> D-glycero-alpha-D-manno-Heptose 7-phosphate (R09769, EC 5.3.1.28). Catalysed by D-sedoheptulose 7-phosphate isomerase: gmhA.
  3-Phospho-D-glycerate <=> 3-Phosphonooxypyruvate. 3-Phospho-D-glycerate + NAD+ <=> 3-Phosphonooxypyruvate + NADH + H+ (R01513, EC 1.1.1.95). Catalysed by D-3-phosphoglycerate dehydrogenase / 2-oxoglutarate reductase: hprA (ERS445057_00606).
  L-Glutamate <=> 4-Aminobutanoate. L-Glutamate <=> 4-Aminobutanoate + CO2 (R00261, EC 4.1.1.15). Catalysed by glutamate decarboxylase: gadB.
  Prephenate <=> L-Arogenate. Oxaloacetate + L-Arogenate <=> L-Aspartate + Prephenate (R01731, EC 2.6.1.57). Catalysed by aromatic-amino-acid transaminase: tyrB.
  alpha-D-Glucose 6-phosphate <=> D-Glucose 1-phosphate. D-Glucose 1-phosphate <=> alpha-D-Glucose 6-phosphate (R00959, EC 5.4.2.2). Catalysed by phosphoglucomutase: pgcA.
  L-Ornithine <=> D-Ornithine (R00672, EC 5.1.1.10). Catalysed by amino-acid racemase: ygeA.
  L-Arogenate <=> L-Phenylalanine. L-Arogenate <=> L-Phenylalanine + H2O + CO2 (R00691, EC 4.2.1.51, 4.2.1.91). Catalysed by cyclohexadienyl dehydratase: pheC.
  L-Histidine <=> D-Histidine (R12313, EC 5.1.1.24). Catalysed by histidine racemase: ERS445057_00315.
  N-Acylsphingosine <=> Glucosylceramide. UDP-glucose + N-Acylsphingosine <=> UDP + Glucosylceramide (R01497, EC 2.4.1.80). Catalysed by ceramide glucosyltransferase: ERS445057_00516.
  Hexadecanoic acid <=> Palmitoyl-CoA. ATP + Hexadecanoic acid + CoA <=> AMP + Palmitoyl-CoA + Diphosphate (R01280, EC 6.2.1.3). Catalysed by long-chain-fatty-acid---CoA ligase: ERS445057_01074, ERS445057_01364.
  D-Ribose 5-phosphate <=> 5-Phospho-alpha-D-ribose 1-diphosphate. ATP + D-Ribose 5-phosphate <=> AMP + 5-Phospho-alpha-D-ribose 1-diphosphate (R01049, EC 2.7.6.1). Catalysed by ribose-phosphate pyrophosphokinase: prs (ERS445057_00131).
  D-Ribose 5-phosphate + D-Glyceraldehyde 3-phosphate + L-Glutamine <=> Pyridoxal phosphate. D-Ribose 5-phosphate + D-Glyceraldehyde 3-phosphate + L-Glutamine <=> Pyridoxal phosphate + L-Glutamate + 3 H2O + Orthophosphate (R10089, EC 4.3.3.6). Catalysed by pyridoxal 5'-phosphate synthase pdxS subunit: pdxS (ERS445057_02064).
  Malonyl-[acyl-carrier protein] + Hexadecanoyl-[acp] <=> 3-Oxostearoyl-[acp]. Hexadecanoyl-[acp] + Malonyl-[acyl-carrier protein] <=> 3-Oxostearoyl-[acp] + Acyl-carrier protein + CO2 (R07762, EC 2.3.1.179). Catalysed by 3-oxoacyl-[acyl-carrier-protein] synthase II: fabF.
  3-Oxostearoyl-[acp] <=> (3R)-3-Hydroxyoctadecanoyl-[acyl-carrier protein]. 3-Oxostearoyl-[acp] + NADPH + H+ <=> (3R)-3-Hydroxyoctadecanoyl-[acyl-carrier protein] + NADP+ (R07763, EC 1.1.1.100). Catalysed by 3-oxoacyl-[acyl-carrier protein] reductase: fabG_2.
  (3R)-3-Hydroxyoctadecanoyl-[acyl-carrier protein] <=> (2E)-Octadecenoyl-[acp]. (3R)-3-Hydroxyoctadecanoyl-[acyl-carrier protein] <=> (2E)-Octadecenoyl-[acp] + H2O (R07764, EC 2.3.1.-, 4.2.1.-). Catalysed by 3-hydroxyacyl-[acyl-carrier-protein] dehydratase: fabZ.
  (2E)-Octadecenoyl-[acp] <=> Octadecanoyl-[acyl-carrier protein]. (2E)-Octadecenoyl-[acp] + NADH + H+ <=> Octadecanoyl-[acyl-carrier protein] + NAD+ (R07765, EC 1.3.1.9). Catalysed by enoyl-[acyl-carrier protein] reductase II: ERS445057_00601.
  CoA <=> Acyl-carrier protein. CoA + Apo-[acyl-carrier protein] <=> Adenosine 3',5'-bisphosphate + Acyl-carrier protein (R01625, EC 2.7.8.7). Catalysed by holo-[acyl-carrier protein] synthase: acpS (ERS445057_01945).
  Acyl-carrier protein <=> Pantetheine 4'-phosphate. Acyl-carrier protein + H2O <=> Pantetheine 4'-phosphate + Apo-[acyl-carrier protein] (R01623, EC 3.1.4.14). Catalysed by acyl carrier protein phosphodiesterase: ERS445057_00639.
  Butanoyl-CoA <=> Acetoacetyl-CoA. Butanoyl-CoA + Acetoacetate <=> Butanoic acid + Acetoacetyl-CoA (R01365, EC 2.8.3.9). Catalysed by acetate CoA/acetoacetate CoA-transferase alpha subunit: atoD (ERS445057_00503); acetate CoA/acetoacetate CoA-transferase beta subunit: ctfB (ERS445057_00504).
  Acetoacetyl-CoA <=> Acetoacetate. Acetoacetyl-CoA + Acetate <=> Acetoacetate + Acetyl-CoA (R01359, EC 2.8.3.8). Catalysed by acetate CoA/acetoacetate CoA-transferase alpha subunit: atoD; acetate CoA/acetoacetate CoA-transferase beta subunit: ctfB.
  Acetoacetyl-CoA <=> (S)-3-Hydroxybutanoyl-CoA. (S)-3-Hydroxybutanoyl-CoA + NADP+ <=> Acetoacetyl-CoA + NADPH + H+ (R01976, EC 1.1.1.157). Catalysed by 3-hydroxybutyryl-CoA dehydrogenase: paaH.
  Propanoyl-CoA <=> Propanoyl phosphate. Propanoyl-CoA + Orthophosphate <=> Propanoyl phosphate + CoA (R00921, EC 2.3.1.8). Catalysed by phosphate acetyltransferase: pta; putative phosphotransacetylase: pduL.
  L-Glutamate <=> L-Glutamine. L-Glutamine + H2O <=> L-Glutamate + Ammonia (R00256, EC 3.5.1.2, 6.3.5.5). Catalysed by glutaminase: glsA (ERS445057_02020); carbamoyl-phosphate synthase large subunit: carB; carbamoyl-phosphate synthase small subunit: carA.
  L-Glutamate <=> D-Glutamate (R00260, EC 5.1.1.3). Catalysed by glutamate racemase: murI_1 (ERS445057_01034), murI_2 (ERS445057_01912).
  2-Oxoglutarate <=> L-Glutamate. L-Glutamate + NAD+ + H2O <=> 2-Oxoglutarate + Ammonia + NADH + H+ (R00243, EC 1.4.1.2). Catalysed by glutamate dehydrogenase: ERS445057_01812.
  (4R)-4-Hydroxy-2-oxoglutarate <=> L-erythro-4-Hydroxyglutamate. L-erythro-4-Hydroxyglutamate + 2-Oxoglutarate <=> (4R)-4-Hydroxy-2-oxoglutarate + L-Glutamate (R05052, EC 2.6.1.1). Catalysed by aspartate aminotransferase: ERS445057_01044.
  Glycine <=> L-Threonine. L-Threonine <=> Glycine + Acetaldehyde (R00751, EC 4.1.2.48). Catalysed by threonine aldolase: ltaE (ERS445057_01410).
  Ammonia <=> Hydroxylamine. Ammonia + NAD+ + H2O <=> Hydroxylamine + NADH + H+ (R00143, EC 1.7.99.1). Catalysed by hydroxylamine reductase: hcp (ERS445057_01558).
  Acetaldehyde <=> Acetate. Acetaldehyde + NAD+ + H2O <=> Acetate + NADH + H+ (R00710, EC 1.2.1.3). Catalysed by aldehyde dehydrogenase (NAD+): aldA.
  Pyruvate <=> Acetyl-CoA. Acetyl-CoA + Formate <=> CoA + Pyruvate (R00212, EC 2.3.1.54). Catalysed by formate C-acetyltransferase: pflB (ERS445057_00701).
  Pyruvate <=> (S)-Lactate. (S)-Lactate + NAD+ <=> Pyruvate + NADH + H+ (R00703, EC 1.1.1.27). Catalysed by L-lactate dehydrogenase: ldhB (ERS445057_01025).
  Pyruvate <=> (R)-Lactate. (R)-Lactate + NAD+ <=> Pyruvate + NADH + H+ (R00704, EC 1.1.1.28). Catalysed by D-lactate dehydrogenase: ldhA (ERS445057_01789).
  Pyruvate <=> L-Cysteine. L-Cysteine + H2O <=> Hydrogen sulfide + Pyruvate + Ammonia (R00782, EC 4.4.1.13). Catalysed by cysteine-S-conjugate beta-lyase: patB_1, patB_2, patB_3.
  L-Cystine <=> Thiocysteine. L-Cystine + H2O <=> Pyruvate + Ammonia + Thiocysteine (R02408, EC 4.4.1.13). Catalysed by cysteine-S-conjugate beta-lyase: patB_1, patB_2, patB_3.
  L-Cysteate <=> 3-Sulfopyruvate. L-Cysteate + 2-Oxoglutarate <=> 3-Sulfopyruvate + L-Glutamate (R02433, EC 2.6.1.1). Catalysed by aspartate aminotransferase: ERS445057_01044.
  D-Alanine <=> D-Alanyl-D-alanine. ATP + 2 D-Alanine <=> ADP + Orthophosphate + D-Alanyl-D-alanine (R01150, EC 6.3.2.4). Catalysed by D-alanine-D-alanine ligase: ddl (ERS445057_02056).
  L-Cysteine <=> D-Cysteine (R00903, EC 5.1.1.10). Catalysed by amino-acid racemase: ygeA.
  3-Sulfinylpyruvate <=> 3-Sulfino-L-alanine. 3-Sulfino-L-alanine + 2-Oxoglutarate <=> 3-Sulfinylpyruvate + L-Glutamate (R02619, EC 2.6.1.1). Catalysed by aspartate aminotransferase: ERS445057_01044.
  L-Cysteine + [Enzyme]-cysteine <=> [Enzyme]-S-sulfanylcysteine. [Enzyme]-cysteine + L-Cysteine <=> [Enzyme]-S-sulfanylcysteine + L-Alanine (R07460, EC 2.8.1.7). Catalysed by cysteine desulfurase: nifS (ERS445057_02297).
  3-Sulfino-L-alanine <=> Hypotaurine. 3-Sulfino-L-alanine <=> Hypotaurine + CO2 (R02466, EC 4.1.1.15). Catalysed by glutamate decarboxylase: gadB.
  Taurine <=> L-Cysteate. L-Cysteate <=> Taurine + CO2 (R01682, EC 4.1.1.15). Catalysed by glutamate decarboxylase: gadB.
  Pyruvate <=> (R)-Lactate. (R)-Lactate + 2 NAD+ + 2 Reduced ferredoxin <=> Pyruvate + 2 NADH + 2 Oxidized ferredoxin (R13049, EC 1.1.1.436). Catalysed by lactate dehydrogenase (NAD+,ferredoxin) subunit LctD: ERS445057_02142.
  Pyruvate <=> (S)-Lactate. (S)-Lactate + 2 NAD+ + 2 Reduced ferredoxin <=> Pyruvate + 2 NADH + 2 Oxidized ferredoxin (R13050, EC 1.1.1.436). Catalysed by lactate dehydrogenase (NAD+,ferredoxin) subunit LctD: ERS445057_02142.
  Mercaptopyruvate <=> L-Cysteine. L-Cysteine + 2-Oxoglutarate <=> Mercaptopyruvate + Glutamate (R00896, EC 2.6.1.1). Catalysed by aspartate aminotransferase: ERS445057_01044.
  Phosphoenolpyruvate <=> Pyruvate. Nucleoside triphosphate + Pyruvate <=> NDP + Phosphoenolpyruvate (R02320, EC 2.7.1.40). Catalysed by pyruvate kinase: pykF.
  Oxaloacetate <=> L-Aspartate. L-Aspartate + H2O + Oxygen <=> Oxaloacetate + Ammonia + Hydrogen peroxide (R00357, EC 1.4.3.16). Catalysed by L-aspartate oxidase: nadB.
  Oxaloacetate <=> Pyruvate. Oxaloacetate + 2 Sodium cation <=> Pyruvate + CO2 + 2 Sodium cation (R12212, EC 7.2.4.2). Catalysed by oxaloacetate decarboxylase (Na+ extruding) subunit alpha: ERS445057_01979; carboxybiotin decarboxylase: gcdB (ERS445057_00629).
  L-Threonine O-3-phosphate <=> D-1-Aminopropan-2-ol O-phosphate. L-Threonine O-3-phosphate <=> D-1-Aminopropan-2-ol O-phosphate + CO2 (R06530, EC 4.1.1.81). Catalysed by threonine-phosphate decarboxylase: cobD (ERS445057_01255).
  D-Glutamate <=> D-Glutamine. D-Glutamine + H2O <=> D-Glutamate + Ammonia (R01579, EC 3.5.1.2). Catalysed by glutaminase: glsA.
  L-Glutamine <=> D-Glutamine (R00579, EC 5.1.1.10). Catalysed by amino-acid racemase: ygeA.
  (S)-Malate <=> (S)-Lactate. (S)-Malate <=> (S)-Lactate + CO2 (R11074, EC 4.1.1.101). Catalysed by malolactic enzyme: maeA (ERS445057_00969).
  4-Hydroxybutanoic acid <=> 4-Hydroxybutyryl-CoA. 4-Hydroxybutanoic acid + Acetyl-CoA <=> 4-Hydroxybutyryl-CoA + Acetate (R05336, EC 2.8.3.-). Catalysed by 4-hydroxybutyrate CoA-transferase: scpC (ERS445057_01635).
  2-Methylpropanoyl-CoA <=> 2-Methylprop-2-enoyl-CoA. 2-Methylpropanoyl-CoA + Acceptor <=> 2-Methylprop-2-enoyl-CoA + Reduced acceptor (R02661, EC 1.3.8.1). Catalysed by butyryl-CoA dehydrogenase: ERS445057_01435, ERS445057_02141.
  (S)-Methylmalonate semialdehyde <=> Methylmalonate. (S)-Methylmalonate semialdehyde + NAD+ + H2O <=> Methylmalonate + NADH + H+ (R03869, EC 1.2.1.3). Catalysed by aldehyde dehydrogenase (NAD+): aldA.
  GTP <=> Guanosine 3'-diphosphate 5'-triphosphate. ATP + GTP <=> AMP + Guanosine 3'-diphosphate 5'-triphosphate (R00429, EC 2.7.6.5). Catalysed by GTP diphosphokinase / guanosine-3',5'-bis(diphosphate) 3'-diphosphatase: relA (ERS445057_02098); GTP pyrophosphokinase: ERS445057_01303.
  Guanosine 3'-diphosphate 5'-triphosphate <=> Guanosine 3',5'-bis(diphosphate). Guanosine 3'-diphosphate 5'-triphosphate + H2O <=> Guanosine 3',5'-bis(diphosphate) + Orthophosphate (R03409, EC 3.6.1.11, 3.6.1.40). Catalysed by exopolyphosphatase / guanosine-5'-triphosphate,3'-diphosphate pyrophosphatase: aroB (ERS445057_01359).
  Guanosine 3',5'-bis(diphosphate) <=> GDP. Guanosine 3',5'-bis(diphosphate) + H2O <=> GDP + Diphosphate (R00336, EC 3.1.7.2). Catalysed by GTP diphosphokinase / guanosine-3',5'-bis(diphosphate) 3'-diphosphatase: relA.
  GDP <=> GTP. GTP + Pyruvate <=> GDP + Phosphoenolpyruvate (R00430, EC 2.7.1.40). Catalysed by pyruvate kinase: pykF.
  3',5'-Cyclic GMP <=> GMP. 3',5'-Cyclic GMP + H2O <=> GMP (R01234, EC 3.1.4.17). Catalysed by 3',5'-cyclic-nucleotide phosphodiesterase: ERS445057_02194.
  Guanine <=> GMP. GMP + Diphosphate <=> Guanine + 5-Phospho-alpha-D-ribose 1-diphosphate (R01229, EC 2.4.2.8). Catalysed by hypoxanthine phosphoribosyltransferase: hpt (ERS445057_00732).
  Xanthine <=> Xanthosine 5'-phosphate. Xanthosine 5'-phosphate + Diphosphate <=> Xanthine + 5-Phospho-alpha-D-ribose 1-diphosphate (R02142, EC 2.4.2.8). Catalysed by hypoxanthine phosphoribosyltransferase: hpt.
  Xanthosine <=> Xanthine. Xanthosine + Orthophosphate <=> Xanthine + alpha-D-Ribose 1-phosphate (R02297, EC 2.4.2.1). Catalysed by purine-nucleoside phosphorylase: deoD.
  Deoxyguanosine <=> Guanine. Deoxyguanosine + Orthophosphate <=> Guanine + 2-Deoxy-D-ribose 1-phosphate (R01969, EC 2.4.2.1). Catalysed by purine-nucleoside phosphorylase: deoD.
  GTP <=> dGTP. GTP + Formate <=> dGTP + CO2 + H2O (R11633, EC 1.1.98.6). Catalysed by ribonucleoside-triphosphate reductase (formate): nrdD (ERS445057_00752).
  Dihydrofolate <=> Folate. Dihydrofolate + NAD+ <=> Folate + NADH + H+ (R02235, EC 1.5.1.3). Catalysed by dihydrofolate reductase: folA.
  Folate <=> Tetrahydrofolate. Tetrahydrofolate + 2 NAD+ <=> Folate + 2 NADH + 2 H+ (R00937, EC 1.5.1.3). Catalysed by dihydrofolate reductase: folA.
  Tetrahydrofolate <=> Folinic acid. Folinic acid + L-Glutamate <=> Tetrahydrofolate + N-Formyl-L-glutamate (R03189, EC 2.1.2.5). Catalysed by glutamate formiminotransferase / 5-formyltetrahydrofolate cyclo-ligase: ERS445057_01493.
  Folinic acid <=> 5,10-Methenyltetrahydrofolate. ATP + Folinic acid + H+ <=> ADP + Orthophosphate + 5,10-Methenyltetrahydrofolate (R02301, EC 6.3.3.2). Catalysed by glutamate formiminotransferase / 5-formyltetrahydrofolate cyclo-ligase: ERS445057_01493; 5-formyltetrahydrofolate cyclo-ligase: yqgN (ERS445057_01329).
  Tetrahydrofolate <=> 10-Formyltetrahydrofolate. L-Methionyl-tRNA + 10-Formyltetrahydrofolate <=> Tetrahydrofolate + N-Formylmethionyl-tRNA (R03940, EC 2.1.2.9). Catalysed by methionyl-tRNA formyltransferase: fmt (ERS445057_02105).
  Tetrahydrofolate <=> 5,10-Methenyltetrahydrofolate. 5'-Phosphoribosylglycinamide + 5,10-Methenyltetrahydrofolate + H2O <=> 5'-Phosphoribosyl-N-formylglycinamide + Tetrahydrofolate (R04326, EC 2.1.2.2). Catalysed by phosphoribosylglycinamide formyltransferase 1: purN.
  Folate <=> Tetrahydrofolate. Tetrahydrofolate + 2 NADP+ <=> Folate + 2 NADPH + 2 H+ (R00940, EC 1.5.1.3). Catalysed by dihydrofolate reductase: folA.
  Dihydrofolate <=> Folate. Dihydrofolate + NADP+ <=> Folate + NADPH + H+ (R02236, EC 1.5.1.3). Catalysed by dihydrofolate reductase: folA.
  L-Methionine <=> Methanethiol. O-Acetyl-L-homoserine + Methanethiol <=> L-Methionine + Acetate (R00651, EC 2.5.1.49). Catalysed by O-acetylhomoserine (thiol)-lyase: mdeA_1 (ERS445057_00693).
  Adenosine <=> Adenine. Adenosine + Orthophosphate <=> Adenine + alpha-D-Ribose 1-phosphate (R01561, EC 2.4.2.1). Catalysed by purine-nucleoside phosphorylase: deoD; purine-nucleoside/S-methyl-5'-thioadenosine phosphorylase / adenosine deaminase: ERS445057_02156.
  AMP <=> Adenine. AMP + Diphosphate <=> Adenine + 5-Phospho-alpha-D-ribose 1-diphosphate (R00190, EC 2.4.2.7). Catalysed by adenine phosphoribosyltransferase: purR (ERS445057_00053), apt (ERS445057_02099).
  3',5'-Cyclic AMP <=> AMP. 3',5'-Cyclic AMP + H2O <=> AMP (R00191, EC 3.1.4.17). Catalysed by 3',5'-cyclic-nucleotide phosphodiesterase: ERS445057_02194.
  dATP <=> dADP. dATP + Pyruvate <=> dADP + Phosphoenolpyruvate (R01138, EC 2.7.1.40). Catalysed by pyruvate kinase: pykF.
  dADP <=> dAMP. ATP + dAMP <=> ADP + dADP (R01547, EC 2.7.4.3). Catalysed by adenylate kinase: ERS445057_00890.
  Deoxyadenosine <=> Adenine. Deoxyadenosine + Orthophosphate <=> Adenine + 2-Deoxy-D-ribose 1-phosphate (R02557, EC 2.4.2.1). Catalysed by purine-nucleoside phosphorylase: deoD.
  ATP <=> dATP. ATP + Formate <=> dATP + CO2 + H2O (R11634, EC 1.1.98.6). Catalysed by ribonucleoside-triphosphate reductase (formate): nrdD.
  Sulfite <=> Hydrogen sulfide. Sulfite + 3 NADH + 3 H+ <=> Hydrogen sulfide + 3 NAD+ + 3 H2O (R10146). Catalysed by anaerobic sulfite reductase subunit C: cysI_2; anaerobic sulfite reductase subunit A: ERS445057_01291; anaerobic sulfite reductase subunit B: pyrK_1.
  Hydrogen sulfide <=> Sulfur. Hydrogen sulfide + NAD+ <=> Sulfur + NADH + H+ (R10419, EC 1.8.1.18). Catalysed by CoA-dependent NAD(P)H sulfur oxidoreductase: nox (ERS445057_01113).
  Hydrogen sulfide <=> Sulfur. Hydrogen sulfide + NADP+ <=> Sulfur + NADPH + H+ (R10438, EC 1.8.1.18). Catalysed by CoA-dependent NAD(P)H sulfur oxidoreductase: nox.
  L-Methionine <=> Methanethiol. L-Methionine + H2O <=> Methanethiol + Ammonia + 2-Oxobutanoate (R00654, EC 4.4.1.11). Catalysed by methionine-gamma-lyase: mdeA_2 (ERS445057_02025).
  Cob(I)yrinate a,c diamide <=> Adenosyl cobyrinate a,c diamide. Cob(I)yrinate a,c diamide + ATP <=> Adenosyl cobyrinate a,c diamide + Triphosphate (R05220, EC 2.5.1.17). Catalysed by cob(I)alamin adenosyltransferase: yvqK; cob(I)alamin adenosyltransferase: cobO.
  1-(5'-Phosphoribosyl)-5-amino-4-imidazolecarboxamide <=> 5-Amino-4-imidazolecarboxyamide. 1-(5'-Phosphoribosyl)-5-amino-4-imidazolecarboxamide + Diphosphate <=> 5-Amino-4-imidazolecarboxyamide + 5-Phospho-alpha-D-ribose 1-diphosphate (R04378, EC 2.4.2.7). Catalysed by adenine phosphoribosyltransferase: purR, apt.
  Hypoxanthine <=> Deoxyinosine. Deoxyinosine + Orthophosphate <=> Hypoxanthine + 2-Deoxy-D-ribose 1-phosphate (R02748, EC 2.4.2.1). Catalysed by purine-nucleoside phosphorylase: deoD.
  IMP <=> Hypoxanthine. IMP + Diphosphate <=> Hypoxanthine + 5-Phospho-alpha-D-ribose 1-diphosphate (R01132, EC 2.4.2.8). Catalysed by hypoxanthine phosphoribosyltransferase: hpt.
  Dimethylallyl diphosphate <=> tRNA containing 6-isopentenyladenosine. Dimethylallyl diphosphate + tRNA adenine <=> Diphosphate + tRNA containing 6-isopentenyladenosine (R01122, EC 2.5.1.75). Catalysed by tRNA dimethylallyltransferase: miaA (ERS445057_02206).
  2-Oxobutanoate <=> Propanoyl-CoA. 2-Oxobutanoate + CoA <=> Propanoyl-CoA + Formate (R06987, EC 2.3.1.54). Catalysed by formate C-acetyltransferase: pflB.
  D-Fructose 1-phosphate <=> Glycerone phosphate. D-Fructose 1-phosphate <=> Glycerone phosphate + D-Glyceraldehyde (R02568, EC 4.1.2.13). Catalysed by fructose-bisphosphate aldolase, class I: fda.
  D-Fructose 1-phosphate <=> D-Fructose 1,6-bisphosphate. ATP + D-Fructose 1-phosphate <=> ADP + D-Fructose 1,6-bisphosphate (R13203, EC 2.7.1.56). Catalysed by 1-phosphofructokinase: lacC (ERS445057_02044).
  D-Fructose <=> D-Fructose 1-phosphate. Protein N(pi)-phospho-L-histidine + D-Fructose <=> Protein histidine + D-Fructose 1-phosphate (R03232, EC 2.7.1.202). Catalysed by fructose PTS system EIIBC or EIIC component: fruA_1 (ERS445057_02045).
  alpha-D-Glucose <=> beta-D-Glucose (R01602, EC 5.1.3.3). Catalysed by aldose 1-epimerase: mro.
  beta-D-Glucose <=> beta-D-Glucose 6-phosphate. ATP + beta-D-Glucose <=> ADP + beta-D-Glucose 6-phosphate (R01600, EC 2.7.1.2). Catalysed by glucokinase: glcK.
  alpha-D-Glucose 6-phosphate <=> alpha-D-Glucose. Protein N(pi)-phospho-L-histidine + D-Glucose <=> Protein histidine + alpha-D-Glucose 6-phosphate (R02738, EC 2.7.1.199). Catalysed by sugar PTS system EIIA component: crr (ERS445057_01312).
  CTP <=> CMP. CTP + H2O <=> CMP + Diphosphate (R00515, EC 3.6.1.-). Catalysed by nucleoside triphosphate pyrophosphatase: maf (ERS445057_01458).
  CDP <=> CMP. ATP + CMP <=> ADP + CDP (R00512, EC 2.7.4.25). Catalysed by CMP/dCMP kinase: cmk (ERS445057_00451).
  dUDP <=> dUMP. ATP + dUMP <=> ADP + dUDP (R02098, EC 2.7.4.9). Catalysed by dTMP kinase: tmk.
  dUMP <=> dCMP. dCMP + H2O <=> dUMP + Ammonia (R01663, EC 3.5.4.12). Catalysed by dCMP deaminase: ERS445057_00462.
  dUTP <=> UTP. UTP + Formate <=> dUTP + CO2 + H2O (R11635, EC 1.1.98.6). Catalysed by ribonucleoside-triphosphate reductase (formate): nrdD.
  CTP <=> dCTP. CTP + Formate <=> dCTP + CO2 + H2O (R11636, EC 1.1.98.6). Catalysed by ribonucleoside-triphosphate reductase (formate): nrdD.
  L-Lysine <=> (3S)-3,6-Diaminohexanoate (R00461, EC 5.4.3.2). Catalysed by lysine 2,3-aminomutase: kamA (ERS445057_00493).
  (3S)-3,6-Diaminohexanoate <=> (3S,5S)-3,5-Diaminohexanoate (R03275, EC 5.4.3.3). Catalysed by beta-lysine 5,6-aminomutase alpha subunit: ERS445057_00496; beta-lysine 5,6-aminomutase beta subunit: ERS445057_00497.
  (3S,5S)-3,5-Diaminohexanoate <=> (S)-5-Amino-3-oxohexanoic acid. (3S,5S)-3,5-Diaminohexanoate + H2O + NAD+ <=> (S)-5-Amino-3-oxohexanoic acid + Ammonia + NADH + H+ (R03349, EC 1.4.1.11). Catalysed by L-erythro-3,5-diaminohexanoate dehydrogenase: ERS445057_00492.
  (S)-5-Amino-3-oxohexanoic acid <=> L-3-Aminobutyryl-CoA. (S)-5-Amino-3-oxohexanoic acid + Acetyl-CoA <=> L-3-Aminobutyryl-CoA + Acetoacetate (R10564, EC 2.3.1.247). Catalysed by 3-keto-5-aminohexanoate cleavage enzyme: ERS445057_00491.
  L-3-Aminobutyryl-CoA <=> Crotonoyl-CoA. L-3-Aminobutyryl-CoA <=> Crotonoyl-CoA + Ammonia (R03030, EC 4.3.1.14). Catalysed by 3-aminobutyryl-CoA ammonia-lyase: ERS445057_00490.
  Glutaconyl-1-CoA <=> Crotonoyl-CoA. Glutaconyl-1-CoA <=> Crotonoyl-CoA + CO2 (R03028, EC 7.2.4.5). Catalysed by glutaconyl-CoA decarboxylase subunit alpha: gcdA (ERS445057_00632); carboxybiotin decarboxylase: gcdB.
  D-Lysine <=> (2R,5S)-2,5-Diaminohexanoate (R02852, EC 5.4.3.3). Catalysed by beta-lysine 5,6-aminomutase alpha subunit: ERS445057_00496; beta-lysine 5,6-aminomutase beta subunit: ERS445057_00497.
  L-Serine <=> D-Serine (R00589, EC 5.1.1.10). Catalysed by amino-acid racemase: ygeA.
  L-Serine <=> Dehydroalanine. L-Serine <=> Dehydroalanine + H2O (R00590, EC 4.3.1.17). Catalysed by L-serine dehydratase: sdaB.
  alpha-D-Ribose 1-phosphate <=> D-Ribose 5-phosphate (R01057, EC 5.4.2.2). Catalysed by phosphoglucomutase: pgcA.
  UMP <=> UTP. UTP + H2O <=> UMP + Diphosphate (R00662, EC 3.6.1.-). Catalysed by nucleoside triphosphate pyrophosphatase: maf.
  UMP <=> Uracil. UMP + Diphosphate <=> Uracil + 5-Phospho-alpha-D-ribose 1-diphosphate (R00966, EC 2.4.2.9). Catalysed by uracil phosphoribosyltransferase: upp (ERS445057_01815); pyrimidine operon attenuation protein / uracil phosphoribosyltransferase: pyrR (ERS445057_01928).
  Thiamin diphosphate <=> Thiamin monophosphate. Thiamin diphosphate + H2O <=> Thiamin monophosphate + Orthophosphate (R00615, EC 3.6.1.-). Catalysed by ribosome biogenesis GTPase / thiamine phosphate phosphatase: rsgA.
  Thiamin diphosphate <=> Thiamin triphosphate. Thiamin diphosphate + ADP <=> Thiamin triphosphate + AMP (R11319, EC 2.7.4.3). Catalysed by adenylate kinase: ERS445057_00890.
  meso-2,6-Diaminoheptanedioate <=> UDP-N-acetylmuramoyl-L-alanyl-gamma-D-glutamyl-meso-2,6-diaminopimelate. ATP + UDP-N-acetylmuramoyl-L-alanyl-D-glutamate + meso-2,6-Diaminoheptanedioate <=> ADP + Orthophosphate + UDP-N-acetylmuramoyl-L-alanyl-gamma-D-glutamyl-meso-2,6-diaminopimelate (R02788, EC 6.3.2.13). Catalysed by UDP-N-acetylmuramoyl-L-alanyl-D-glutamate--2,6-diaminopimelate ligase: murE (ERS445057_00965).
  UDP-N-acetylmuramoyl-L-alanyl-gamma-D-glutamyl-meso-2,6-diaminopimelate <=> UDP-N-acetylmuramoyl-L-alanyl-D-glutamyl-6-carboxy-L-lysyl-D-alanyl-D-alanine. ATP + UDP-N-acetylmuramoyl-L-alanyl-gamma-D-glutamyl-meso-2,6-diaminopimelate + D-Alanyl-D-alanine <=> ADP + Orthophosphate + UDP-N-acetylmuramoyl-L-alanyl-D-glutamyl-6-carboxy-L-lysyl-D-alanyl-D-alanine (R04617, EC 6.3.2.10). Catalysed by UDP-N-acetylmuramoyl-tripeptide--D-alanyl-D-alanine ligase: murF (ERS445057_02062).
  UDP-N-acetylmuramoyl-L-alanyl-D-glutamyl-6-carboxy-L-lysyl-D-alanyl-D-alanine <=> Undecaprenyl-diphospho-N-acetylmuramoyl-L-alanyl-D-glutamyl-meso-2,6-diaminopimeloyl-D-alanyl-D-alanine. UDP-N-acetylmuramoyl-L-alanyl-D-glutamyl-6-carboxy-L-lysyl-D-alanyl-D-alanine + di-trans,poly-cis-Undecaprenyl phosphate <=> UMP + Undecaprenyl-diphospho-N-acetylmuramoyl-L-alanyl-D-glutamyl-meso-2,6-diaminopimeloyl-D-alanyl-D-alanine (R05630, EC 2.7.8.13). Catalysed by phospho-N-acetylmuramoyl-pentapeptide-transferase: mraY (ERS445057_02061).
  Undecaprenyl-diphospho-N-acetylmuramoyl-L-alanyl-D-glutamyl-meso-2,6-diaminopimeloyl-D-alanyl-D-alanine <=> Undecaprenyl-diphospho-N-acetylmuramoyl-(N-acetylglucosamine)-L-alanyl-D-glutamyl-meso-2,6-diaminopimeloyl-D-alanyl-D-alanine. Undecaprenyl-diphospho-N-acetylmuramoyl-L-alanyl-D-glutamyl-meso-2,6-diaminopimeloyl-D-alanyl-D-alanine + UDP-N-acetyl-alpha-D-glucosamine <=> Undecaprenyl-diphospho-N-acetylmuramoyl-(N-acetylglucosamine)-L-alanyl-D-glutamyl-meso-2,6-diaminopimeloyl-D-alanyl-D-alanine + UDP (R05032, EC 2.4.1.227). Catalysed by UDP-N-acetylglucosamine--N-acetylmuramyl-(pentapeptide) pyrophosphoryl-undecaprenol N-acetylglucosamine transferase: murG (ERS445057_02059).
  Sucrose <=> D-Glucose + D-Fructose. Sucrose + H2O <=> D-Fructose + D-Glucose (R00801, EC 3.2.1.26). Catalysed by beta-fructofuranosidase: scrB (ERS445057_00954).

This pathway is Metabolic pathways - Fusobacterium polymorphum.
KEGG pathway fpol01100
